Path2Models BMID000000141913: Synthesis and degradation of ketone bodies
Organism: Leuconostoc mesenteroides subsp. mesenteroides (strain ATCC 8293 / NCDO 523)
1 reaction and 1 gene.
The model assigns no subsystems; reactions are grouped by the KEGG pathway of their KEGG reaction, so a group may be only a fragment of its pathway. Arrows are two-way because the pipeline did not curate directions.

1. acetyl-CoA:acetoacetyl-CoA C-acetyltransferase (thioester-hydrolysing, carboxymethyl-forming) (MNXR2982_i), EC 2.3.3.10, 4.1.3.5
   H(+) + CoA + (3S)-3-hydroxy-3-methylglutaryl-CoA(5-) <=> acetoacetyl-CoA(4-) + H2O + acetyl-CoA(4-)  (intracellular)
   Genes: LEUM_RS05780 [LEUM_1184]
   KEGG R01978